Tyrosine metabolism in an organism or community that the file does not name
Subsystem of BIGb0393 (Mvgnu/glyclact), a genome-scale metabolic model of an organism or community that the file does not name. It holds 5 reactions and 6 genes.
The model file names no subsystems; reactions are grouped by the subsystem or pathway that their identifiers have in BiGG, VMH, KEGG or MetaCyc, so a group may be only a fragment of its pathway.

- Homogentisate + O2 → 4 Maleylacetoacetate + H+ in the cytosol. Homogentisateoxygen 1 2 oxidoreductase  decyclizing (EC 1.13.11.5), no gene assigned.
- 4 Maleylacetoacetate → 4 Fumarylacetoacetate in the cytosol. Maleylacetoacetate isomerase (EC 5.2.1.2), encoded by MLEJPJDI_01250 or MLEJPJDI_02330 or MLEJPJDI_02482 or MLEJPJDI_04526.
- 4 Fumarylacetoacetate + H2O → Acetoacetate + Fumarate + H+ in the cytosol. Fumarylacetoacetase (EC 3.7.1.2), no gene assigned.
- 2-Hydroxyhepta-2-4-dienedioate ⇌ 2-Oxohept-3-ene-1,7-dioate in the cytosol. 2-hydroxyhepta-2,4-diene-1,7-dioate isomerase, encoded by MLEJPJDI_01776 or MLEJPJDI_04499.
- 2-Oxohept-3-ene-1,7-dioate + H2O → 2,4-Dihydroxyhept-2-enedioate in the cytosol. 2-oxo-hept-3-ene-1,7-dioate hydratase (EC 4.2.1.-), no gene assigned.